One subsystem of blankName (saracardoso/Metabolic_Models), a genome-scale metabolic model of Homo sapiens: 8 reactions and 7 genes.

reaction | equation | compartment | EC | gene rule | PMID
MAR03027 | L-carnitine [cytosol] + malonyl-carnitin [peroxisome] <-> L-carnitine [peroxisome] + malonyl-carnitin [cytosol] | several | - | - | 14598172, 18406340, 6361812, 8132483, 1735445, 1988962, 2351134, 2355017, 7892212
MAR03028 | CoA + malonyl-carnitin <-> L-carnitine + malonyl-CoA | peroxisome | 2.3.1.21 | CPT1A or CPT1C or CPT1B | 1735445, 1988962, 2355017, 6361812, 7892212
MAR03030 | CoA + O-acetylcarnitine <-> acetyl-CoA + L-carnitine | peroxisome | 2.3.1.7 | CRAT | 2351134, 12562770, 14598172, 2351134, 6361812, 8132483
MAR03033 | L-carnitine [cytosol] + L-octanoylcarnitine [peroxisome] <-> L-carnitine [peroxisome] + L-octanoylcarnitine [cytosol] | several | - | SLC25A20 or SLC25A29 | 14598172, 18406340, 6361812, 8132483, 1735445, 1988962, 2351134, 2355017, 7892212
MAR03034 | CoA + L-octanoylcarnitine <-> L-carnitine + octanoyl-CoA | peroxisome | 2.3.1.137 | CROT | 1735445, 1988962, 2355017, 6361812, 7892212
MAR03035 | L-carnitine [cytosol] + O-propanoylcarnitine [peroxisome] <-> L-carnitine [peroxisome] + O-propanoylcarnitine [cytosol] | several | - | SLC25A20 or SLC25A29 | -
MAR03037 | CoA + O-propanoylcarnitine <-> L-carnitine + propanoyl-CoA | peroxisome | 2.3.1.137 | CRAT | 2351134, 12562770
MAR03029 | L-carnitine [cytosol] + O-acetylcarnitine [peroxisome] -> L-carnitine [peroxisome] + O-acetylcarnitine [cytosol] | several | - | CRAT | 14598172, 1735445, 18406340, 1988962, 2351134, 2355017, 6361812, 7892212, 8132483 Closed in the default model.

Subsystem: Carnitine shuttle (peroxisomal)